Nucleotide salvage pathway in Cronobacter sakazakii 696
Subsystem of AGORA2 Cronobacter sakazakii 696, a genome-scale metabolic model of Cronobacter sakazakii 696, version 2.01. It holds 4 reactions and 6 genes.

reaction | equation | compartment | EC | gene rule | PMID
ADPT: Adenine Phosphoribosyltransferase | Adenine + 5-Phospho-alpha-D-ribose 1-diphosphate → AMP + Diphosphate | cytosol | 2.4.2.7, 2.4.2.8 | BN128_RS03490 or apt | -
GUAPRT: Guanine Phosphoribosyltransferase | Guanine + 5-Phospho-alpha-D-ribose 1-diphosphate → GMP + Diphosphate | cytosol | 2.4.2.22, 2.4.2.7, 2.4.2.8 | BN128_RS01075 or BN128_RS01600 | -
HXPRT: Hypoxanthine Phosphoribosyltransferase (Hypoxanthine) | Hypoxanthine + 5-Phospho-alpha-D-ribose 1-diphosphate → IMP + Diphosphate | cytosol | 2.4.2.8 | BN128_RS01075 | -
UPPRT: uracil phosphoribosyltransferase | 5-Phospho-alpha-D-ribose 1-diphosphate + uracil → Diphosphate + UMP | cytosol | 2.4.2.9 | (upp or BN128_RS14465) and unknown gene | -

Genes: BN128_RS03490, apt, BN128_RS01075, BN128_RS01600, upp, BN128_RS14465